Reactions with no subsystem in an organism or community that the file does not name (part 105 of 167)
Subsystem of consensus_com (YunliEricHsieh/IMIC), a genome-scale metabolic model of an organism or community that the file does not name. It holds 47517 reactions and 12005 genes.

- MNXM3 + MNXM730948 => MNXM1 + MNXM40333 + MNXM1641 in the cytosol_12. MNXR153163_c12, encoded by HLV32_RS07805 or (HLV32_RS06130 and HLV32_RS11670) or (HLV32_RS11670 and HLV32_RS11675) or (HLV32_RS06130 and HLV32_RS06135 and HLV32_RS08210 and HLV32_RS11670) or (HLV32_RS06140 and HLV32_RS08225 and HLV32_RS11670 and HLV32_RS11675) or (HLV32_RS11330 and HLV32_RS11340 and HLV32_RS11345 and HLV32_RS11670).
- MNXM1641 => MNXM1103302 + MNXM1168 in the cytosol_12. MNXR188381_c12, encoded by HLV32_RS03780.
- MNXM40333 + MNXM1103718 => MNXM3 + MNXM1102191 in the cytosol_12. MNXR188503_c12_r, encoded by HLV32_RS02680.
- MNXM3 + MNXM432 => MNXM40333 + MNXM735047 in the cytosol_12. MNXR96117_c12, encoded by HLV32_RS07065 or HLV32_RS12480.
- MNXM40333 + MNXM394 => MNXM3 + MNXM152 in the cytosol_12. MNXR101937_c12_r, encoded by HLV32_RS02680.
- MNXM3 + MNXM1092762 => MNXM1 + MNXM40333 + MNXM1094071 in the cytosol_12. MNXR155567_c12, no gene assigned.
- H2O + MNXM1094071 => MNXM9 + MNXM1092762 in the cytosol_12. MNXR160224_c12, no gene assigned.
- MNXM9 + MNXM420 => MNXM386 + MNXM1108138 in the cytosol_12. MNXR146568_c12, encoded by HLV32_RS05775.
- MNXM386 + MNXM1108138 => MNXM9 + MNXM420 in the cytosol_12. MNXR146568_c12_r, encoded by HLV32_RS04060 or HLV32_RS10855.
- MNXM1103553 + MNXM420 => MNXM1 + MNXM1103285 + MNXM257 in the cytosol_12. MNXR189506_c12, encoded by HLV32_RS11190.
- MNXM9 + MNXM1106022 => MNXM1137670 + MNXM1106065 in the cytosol_12. MNXR163030_c12, encoded by (HLV32_RS02655 and HLV32_RS11670) or (HLV32_RS11670 and HLV32_RS11675).
- MNXM8 + MNXM9 + MNXM739946 => MNXM1 + MNXM10 + MNXM1108073 in the cytosol_12. MNXR191943_c12, encoded by HLV32_RS10865.
- H2O + MNXM1108073 => MNXM1 + MNXM9 + MNXM727604 in the cytosol_12. MNXR95410_c12, encoded by HLV40_RS08905 and HLV40_RS10825.
- MNXM3 + MNXM727604 => MNXM40333 + MNXM1108073 in the cytosol_12. MNXR191159_c12, encoded by HLV32_RS07205.
- MNXM40333 + MNXM1108073 => MNXM3 + MNXM727604 in the cytosol_12. MNXR191159_c12_r, encoded by HLV32_RS00605 or HLV32_RS01365 or HLV32_RS05095 or HLV32_RS07595.
- MNXM2902 + MNXM3 => MNXM1 + MNXM40333 + MNXM737414 in the cytosol_12. MNXR97092_c12, no gene assigned.
- MNXM40333 + MNXM344 => MNXM3 + MNXM436 in the cytosol_12. MNXR96118_c12_r, encoded by HLV32_RS02680.
- MNXM3132 + MNXM3 => MNXM1 + MNXM40333 + MNXM731668 in the cytosol_12. MNXR97094_c12, no gene assigned.
- MNXM40333 + MNXM452 => MNXM3 + MNXM572 in the cytosol_12. MNXR101938_c12_r, encoded by HLV32_RS02680.
- MNXM4217 + MNXM3 => MNXM1 + MNXM40333 + MNXM737489 in the cytosol_12. MNXR97098_c12, no gene assigned.
- MNXM40333 + MNXM360 => MNXM3 + MNXM411 in the cytosol_12. MNXR101939_c12_r, encoded by HLV32_RS02680.
- MNXM3 + MNXM1627 => MNXM1 + MNXM40333 + MNXM90136 in the cytosol_12. MNXR97213_c12, no gene assigned.
- MNXM40333 + MNXM286 => MNXM3 + MNXM735047 in the cytosol_12. MNXR101940_c12_r, encoded by HLV32_RS02680.
- MNXM3 + MNXM733934 => MNXM40333 + MNXM9 + MNXM13 + MNXM83 in the cytosol_12. MNXR153392_c12, encoded by HLV32_RS06830.
- MNXM40333 + MNXM1103428 => MNXM3 + MNXM1104559 in the cytosol_12. MNXR189751_c12_r, encoded by HLV32_RS08290.
- MNXM3 + MNXM731178 => MNXM1 + MNXM40333 + MNXM732594 in the cytosol_12. MNXR151238_c12, encoded by HLV32_RS06825 or (HLV32_RS02100 and HLV32_RS05130).
- MNXM40333 + MNXM729018 => MNXM3 + MNXM735704 in the cytosol_12. MNXR146894_c12_r, encoded by HLV32_RS00060 and HLV32_RS00055.
- MNXM3 + MNXM1104787 => MNXM1 + MNXM40333 + MNXM1106095 in the cytosol_12. MNXR147510_c12, encoded by HLV32_RS02295 or HLV32_RS06865 or HLV32_RS08770 or HLV32_RS11670 or (HLV32_RS02290 and HLV32_RS11670) or (HLV32_RS03605 and HLV32_RS03610) or (HLV32_RS00395 and HLV32_RS11670 and HLV32_RS11675) or (HLV32_RS00390 and HLV32_RS11670 and HLV32_RS11675) or (HLV32_RS00385 and HLV32_RS11670 and HLV32_RS11675) or (HLV32_RS01235 and HLV32_RS11670 and HLV32_RS11675) or (HLV32_RS02115 and HLV32_RS05365 and HLV32_RS09475) or (HLV32_RS07010 and HLV32_RS07015 and HLV32_RS07020 and HLV32_RS07025).
- MNXM1106095 => MNXM77 + MNXM739946 in the cytosol_12. MNXR153519_c12, encoded by HLV32_RS03150.
- MNXM733314 + MNXM739946 => MNXM258 + MNXM1107898 in the cytosol_12. MNXR112107_c12, encoded by HLV32_RS10415.
- MNXM1107898 => MNXM1105858 in the cytosol_12. MNXR191975_c12_r, encoded by HLV32_RS09025.
- MNXM1107898 => MNXM1105855 in the cytosol_12. MNXR145972_c12_r, encoded by HLV32_RS10860.
- MNXM258 + MNXM1107898 => MNXM739945 + MNXM733314 in the cytosol_12. MNXR146501_c12_r, encoded by HLV32_RS02030.
- MNXM1103718 + MNXM733314 => MNXM1 + MNXM1102191 + MNXM507505 in the cytosol_12. MNXR134290_c12, encoded by HLV32_RS08970.
- MNXM507505 => MNXM258 + MNXM77 in the cytosol_12. MNXR146784_c12, encoded by HLV32_RS02510 or HLV32_RS04780.
- H2O + MNXM8 + MNXM258 => 2 MNXM1 + MNXM10 + MNXM1407 in the cytosol_12. MNXR97842_c12, encoded by HLV40_RS06350.
- MNXM258 + MNXM77 => MNXM507505 in the cytosol_12. MNXR146784_c12_r, spontaneous (no gene).
- MNXM258 + MNXM186 => MNXM1107898 + MNXM739946 in the cytosol_12. MNXR106812_c12_r, encoded by HLV32_RS04110.
- MNXM739945 + MNXM1107898 => MNXM258 + MNXM186 in the cytosol_12. MNXR146555_c12_r, no gene assigned.
- MNXM9 + MNXM186 => H2O + MNXM280 + MNXM739946 in the cytosol_12. MNXR107093_c12, encoded by HLV32_RS02925.
- MNXM75 + MNXM739946 => MNXM732594 in the cytosol_12. MNXR153401_c12_r, encoded by HLV32_RS02925.
- MNXM732594 => MNXM75 + MNXM739946 in the cytosol_12. MNXR153401_c12, encoded by HLV32_RS02925.
- MNXM77 + MNXM739946 => MNXM1106095 in the cytosol_12. MNXR153519_c12_r, encoded by HLV32_RS03150.
- MNXM739946 + MNXM1108350 => MNXM256 + MNXM186 in the cytosol_12. MNXR110598_c12_r, encoded by HLV32_RS02925.
- MNXM186 => MNXM901 in the cytosol_12. MNXR103434_c12_r, encoded by HLV32_RS08100.
- MNXM186 => MNXM145 in the cytosol_12. MNXR104083_c12_r, encoded by HLV32_RS05090 or HLV32_RS06890 or HLV32_RS08015 or HLV32_RS12130 or HLV32_RS12495 or (HLV32_RS11275 and HLV32_RS12495).
- MNXM3 + MNXM145 => MNXM1 + MNXM40333 + MNXM1106709 in the cytosol_12. MNXR191166_c12, encoded by HLV40_RS05675.
- MNXM40333 + MNXM436 => MNXM1 + MNXM3 + MNXM736654 in the cytosol_12. MNXR153326_c12_r, encoded by HLV32_RS06770.
- MNXM3 + MNXM1105027 => MNXM1 + MNXM40333 + MNXM1105855 in the cytosol_12. MNXR191954_c12, encoded by HLV32_RS03425.
- MNXM40333 + MNXM728062 => MNXM3 + MNXM2174 in the cytosol_12. MNXR145773_c12_r, encoded by HLV32_RS02545 or HLV32_RS08420.
- MNXM3 + MNXM2174 => MNXM40333 + MNXM728062 in the cytosol_12. MNXR145773_c12, encoded by HLV32_RS02545 or HLV32_RS08420.
- MNXM40333 + MNXM4296 => MNXM1 + MNXM3 + MNXM1137660 in the cytosol_12. MNXR108581_c12_r, encoded by HLV32_RS08020 or HLV32_RS08025.
- MNXM3 + MNXM89612 => MNXM1 + MNXM40333 + MNXM66 in the cytosol_12. MNXR100348_c12, encoded by HLV32_RS00360.
- MNXM40333 + MNXM1107828 => MNXM3 + MNXM738571 in the cytosol_12. MNXR147576_c12_r, encoded by HLV32_RS09550.
- MNXM3 + MNXM962 => MNXM1 + MNXM40333 + MNXM960 in the cytosol_12. MNXR100611_c12, encoded by HLV32_RS04545 or HLV32_RS11710.
- MNXM40333 + MNXM93334 => MNXM3 + MNXM93335 in the cytosol_12. MNXR135312_c12_r, encoded by HLV32_RS08160 and HLV32_RS08155.
- MNXM3 + MNXM729972 => MNXM1 + MNXM40333 + MNXM1103415 in the cytosol_12. MNXR191997_c12, no gene assigned.
- MNXM1103415 => MNXM737603 in the cytosol_12. MNXR188460_c12, no gene assigned.
- MNXM737603 => H2O + MNXM162358 in the cytosol_12. MNXR125830_c12, encoded by HLV32_RS03340.
- H2O + MNXM162358 => MNXM9 + MNXM494 in the cytosol_12. MNXR126089_c12, encoded by HLV32_RS04780.
- MNXM9 + MNXM1101283 => MNXM1 + MNXM216 + MNXM1103205 in the cytosol_12. MNXR188678_c12, encoded by HLV32_RS05110.
- H2O + MNXM216 => MNXM729302 + MNXM274 in the cytosol_12. MNXR101977_c12, encoded by HLV32_RS01870 or HLV32_RS07230.
- MNXM729302 + MNXM69 => H2O + MNXM1984 in the cytosol_12. MNXR113603_c12, encoded by HLV40_RS07690.
- MNXM729302 + MNXM114 => MNXM741175 in the cytosol_12. MNXR102218_c12_r, no gene assigned.
- MNXM741175 => MNXM729302 + MNXM114 in the cytosol_12. MNXR102218_c12, no gene assigned.
- MNXM729302 + MNXM737266 => H2O + MNXM1 + MNXM2073 in the cytosol_12. MNXR152979_c12_r, encoded by HLV40_RS02675.
- MNXM738702 + MNXM735438 + MNXM741175 => H2O + MNXM5 + MNXM6354 in the cytosol_12. MNXR114105_c12, no gene assigned.
- MNXM730 + MNXM741175 => MNXM741173 + MNXM817 in the cytosol_12. MNXR102221_c12_r, encoded by HLV32_RS08335.
- MNXM3 + MNXM741173 + MNXM738068 => MNXM1 + MNXM40333 + MNXM9 + MNXM735669 in the cytosol_12. MNXR100074_c12, encoded by HLV32_RS10965 or HLV32_RS10950.
- MNXM40333 + MNXM83 => MNXM1 + MNXM3 + MNXM11919 in the cytosol_12. MNXR113468_c12_r, encoded by HLV32_RS02545 or HLV32_RS07465 or HLV32_RS07765 or HLV32_RS07610 or HLV32_RS08420 or HLV32_RS10415.
- H2O + MNXM3 => MNXM1 + MNXM40333 + MNXM9 in the cytosol_12. MNXR153054_c12, encoded by HLV32_RS03200 or HLV32_RS04130 or HLV32_RS05075 or (HLV32_RS00990 and HLV32_RS05070 and HLV32_RS05075).
- MNXM3 + MNXM40333 => H2O + MNXM2412 in the cytosol_12. MNXR95859_c12_r, encoded by HLV40_RS11835.
- H2O + MNXM2412 => MNXM3 + MNXM40333 in the cytosol_12. MNXR95859_c12, encoded by HLV40_RS11835.
- MNXM3 + MNXM738283 => MNXM40333 + MNXM733934 in the cytosol_12. MNXR146087_c12, encoded by HLV32_RS02720 or HLV32_RS05060.
- MNXM3 + MNXM734864 => MNXM1 + MNXM40333 + MNXM735771 in the cytosol_12. MNXR103050_c12, no gene assigned.
- MNXM46 + MNXM3 => MNXM40333 + MNXM73 + MNXM13 in the cytosol_12. MNXR103099_c12, encoded by HLV32_RS09285.
- H2O + MNXM73 + MNXM1137677 => MNXM9 + MNXM739664 in the cytosol_12. MNXR152039_c12, encoded by HLV40_RS05645 or HLV40_RS10655 or HLV40_RS12845 or HLV40_RS09905 or HLV40_RS10655.
- H2O + MNXM739664 => MNXM9 + MNXM734869 in the cytosol_12. MNXR152025_c12, encoded by HLV40_RS15605.
- MNXM1103718 + MNXM734869 => MNXM1 + MNXM11 + MNXM1108329 in the cytosol_12. MNXR148108_c12, encoded by HLV40_RS00055.
- MNXM9 + MNXM730841 => MNXM1 + MNXM1103205 + MNXM1094080 in the cytosol_12. MNXR107431_c12, encoded by HLV32_RS08965.
- MNXM9 + MNXM1106022 => MNXM1137670 + MNXM1106066 in the cytosol_12. MNXR147776_c12, encoded by HLV32_RS00815.
- MNXM9 + MNXM448 => MNXM1105858 + MNXM1106066 in the cytosol_12. MNXR192190_c12, encoded by HLV32_RS02685.
- MNXM9 + MNXM736546 => MNXM1137670 + MNXM1106066 in the cytosol_12. MNXR110947_c12, encoded by HLV32_RS02650 or HLV32_RS06580.
- MNXM9 + MNXM1106022 => MNXM1137670 + MNXM1106068 in the cytosol_12. MNXR134791_c12, encoded by HLV32_RS05970.
- MNXM1101474 + MNXM1106068 => MNXM11 + MNXM1104702 in the cytosol_12. MNXR152166_c12, encoded by HLV40_RS09465.
- MNXM9 + MNXM1106000 => MNXM1105027 + MNXM1106066 in the cytosol_12. MNXR173221_c12, encoded by HLV32_RS02185 or HLV32_RS02090 or HLV32_RS04005 or HLV32_RS12120.
- MNXM1105027 => MNXM1105026 in the cytosol_12. MNXR107082_c12, encoded by HLV32_RS05645.
- MNXM1105026 => MNXM1105027 in the cytosol_12. MNXR107082_c12_r, encoded by HLV32_RS05645.
- MNXM1105027 => MNXM1137670 in the cytosol_12. MNXR157985_c12, encoded by HLV32_RS06650.
- MNXM1105027 + MNXM736965 => MNXM1107192 + MNXM1106720 in the cytosol_12. MNXR173331_c12_r, encoded by HLV32_RS06770.
- MNXM1107192 + MNXM1106720 => MNXM1105027 + MNXM736965 in the cytosol_12. MNXR173331_c12, encoded by HLV32_RS08065.
- MNXM232 + MNXM1107192 => MNXM46 + MNXM191 in the cytosol_12. MNXR101440_c12, encoded by HLV40_RS06925.
- MNXM46 + MNXM741173 => MNXM1108206 + MNXM20 in the cytosol_12. MNXR192556_c12_r, no gene assigned.
- MNXM1108206 => MNXM729302 + MNXM737340 in the cytosol_12. MNXR96099_c12, encoded by HLV32_RS04760.
- H2O + MNXM737340 => MNXM1107192 in the cytosol_12. MNXR99705_c12, no gene assigned.
- MNXM509 + MNXM1107192 => MNXM46 + MNXM223 in the cytosol_12. MNXR101441_c12, encoded by HLV40_RS00985 and HLV40_RS01555.
- MNXM735438 + MNXM1107192 => MNXM46 + MNXM732620 in the cytosol_12. MNXR101715_c12, encoded by HLV40_RS14080.
- MNXM1107192 => H2O + MNXM737340 in the cytosol_12. MNXR99705_c12_r, no gene assigned.
- MNXM737340 + MNXM558 => MNXM25 + MNXM2178 in the cytosol_12. MNXR99639_c12, encoded by HLV40_RS08765 and HLV40_RS08760 and HLV40_RS08750 and HLV40_RS08800 and HLV40_RS08795 and HLV40_RS08805 and HLV40_RS08790 and HLV40_RS08810 and HLV40_RS08780 and HLV40_RS08785 and HLV40_RS08775 and HLV40_RS08755 and HLV40_RS08770.
- MNXM2178 + MNXM222 => MNXM69 + MNXM558 in the cytosol_12. MNXR100341_c12, encoded by HLV32_RS00360.
- H2O + MNXM1104266 + MNXM69 => MNXM1 + MNXM727276 + MNXM1107192 in the cytosol_12. MNXR188337_c12, encoded by HLV40_RS10355 or HLV40_RS10660 or HLV40_RS10350 or HLV40_RS10345 or HLV40_RS10400 or HLV40_RS10675 or HLV40_RS10665.
- MNXM3 + MNXM236 + MNXM727276 => MNXM1 + MNXM11 + MNXM728294 + MNXM1104352 in the cytosol_12. MNXR190231_c12, encoded by HLV32_RS06740.
- MNXM1104352 + MNXM66 => MNXM727276 + MNXM734212 in the cytosol_12. MNXR127022_c12, encoded by HLV40_RS14430.
- MNXM3 + MNXM402 + MNXM727276 => MNXM1 + MNXM11 + MNXM728294 + MNXM1104435 in the cytosol_12. MNXR191000_c12, encoded by HLV32_RS06740.
- MNXM728294 + MNXM737340 => MNXM1103622 in the cytosol_12. MNXR190613_c12_r, encoded by HLV32_RS00935.
- MNXM1103622 => MNXM728294 + MNXM737340 in the cytosol_12. MNXR190613_c12, encoded by HLV32_RS00935.
- MNXM737340 + MNXM739527 => MNXM722743 in the cytosol_12. MNXR138059_c12_r, encoded by HLV32_RS08335.
- MNXM722743 => MNXM737340 + MNXM739527 in the cytosol_12. MNXR138059_c12, encoded by HLV32_RS01935.
- H2O + MNXM739527 => MNXM729302 + MNXM732471 in the cytosol_12. MNXR154721_c12, encoded by HLV32_RS01940.
- H2O + MNXM739527 => MNXM741175 + MNXM117 in the cytosol_12. MNXR95945_c12, encoded by HLV32_RS08965.
- MNXM3 + MNXM739527 + MNXM90751 => MNXM1 + MNXM11 + MNXM728294 + MNXM741231 in the cytosol_12. MNXR153020_c12, encoded by HLV32_RS05965.
- MNXM8 + MNXM727276 + MNXM1137655 => MNXM1 + MNXM10 + MNXM1104266 + MNXM75 in the cytosol_12. MNXR150554_c12, encoded by HLV32_RS06770.
- MNXM1104266 + MNXM737787 => MNXM727276 + MNXM418 in the cytosol_12. MNXR188826_c12, encoded by HLV40_RS16285.
- MNXM418 + MNXM741486 => MNXM1 + MNXM26 + MNXM732923 in the cytosol_12. MNXR152862_c12, encoded by HLV32_RS06940.
- MNXM26 + MNXM5116 => H2O + MNXM1107574 in the cytosol_12. MNXR109369_c12_r, encoded by HLV32_RS05100 or HLV32_RS11080.
- H2O + MNXM1107574 => MNXM26 + MNXM5116 in the cytosol_12. MNXR109369_c12, encoded by HLV32_RS06570.
- MNXM26 + MNXM3159 => MNXM1 + MNXM1104266 + MNXM733230 in the cytosol_12. MNXR116529_c12_r, encoded by HLV32_RS06770.
- MNXM1104266 + MNXM1093064 => MNXM727276 + MNXM1092868 in the cytosol_12. MNXR157846_c12_r, encoded by HLV32_RS00360.
- MNXM3 + MNXM727276 + MNXM8601 => MNXM1 + MNXM11 + MNXM728294 + MNXM18743 in the cytosol_12. MNXR136150_c12, encoded by HLV32_RS06740.
- MNXM3 + MNXM727276 + MNXM8600 => MNXM1 + MNXM11 + MNXM728294 + MNXM16086 in the cytosol_12. MNXR136151_c12, encoded by HLV32_RS06740.
- MNXM3 + MNXM727276 + MNXM8602 => MNXM1 + MNXM11 + MNXM728294 + MNXM18744 in the cytosol_12. MNXR136152_c12, no gene assigned.
- MNXM3 + MNXM727276 + MNXM3990 => MNXM11 + MNXM728294 + MNXM8749 in the cytosol_12. MNXR136347_c12, encoded by HLV32_RS06740.
- MNXM3 + MNXM727276 + MNXM4586 => MNXM11 + MNXM728294 + MNXM8304 in the cytosol_12. MNXR136348_c12, encoded by HLV32_RS06740.
- MNXM3 + MNXM727276 + MNXM3272 => MNXM11 + MNXM728294 + MNXM8751 in the cytosol_12. MNXR136349_c12, encoded by HLV32_RS06740.
- MNXM3 + MNXM727276 + MNXM3273 => MNXM11 + MNXM728294 + MNXM8753 in the cytosol_12. MNXR136350_c12, encoded by HLV32_RS06740.
- MNXM3 + MNXM727276 + MNXM734130 => MNXM11 + MNXM728294 + MNXM8755 in the cytosol_12. MNXR136352_c12, encoded by HLV32_RS01960 or HLV32_RS05320 or HLV32_RS07220 or HLV32_RS07905 or HLV32_RS08260 or HLV32_RS11505.
- MNXM727276 + MNXM728548 => MNXM1104283 + MNXM740696 in the cytosol_12. MNXR151376_c12, encoded by HLV40_RS12330.
- MNXM3 + MNXM727276 + MNXM900 => MNXM11 + MNXM728294 + MNXM56353 in the cytosol_12. MNXR136034_c12, encoded by HLV40_RS06070.
- MNXM727276 + MNXM1103578 => MNXM1 + MNXM728294 + MNXM1106156 in the cytosol_12. MNXR189036_c12, no gene assigned.
- MNXM3 + MNXM727276 + MNXM729595 => MNXM1 + MNXM11 + MNXM728294 + MNXM1103802 in the cytosol_12. MNXR190484_c12, encoded by HLV40_RS03070 and HLV40_RS10700.
- MNXM3 + MNXM727276 + MNXM65309 => MNXM11 + MNXM728294 + MNXM1105956 in the cytosol_12. MNXR136033_c12, encoded by HLV40_RS00685.
- MNXM727276 + MNXM735017 => MNXM1104774 + MNXM1277 in the cytosol_12. MNXR152934_c12_r, encoded by HLV32_RS00965.
- MNXM1104531 + MNXM1277 => MNXM727276 + MNXM740145 in the cytosol_12. MNXR153363_c12, encoded by HLV32_RS06770.
- MNXM727276 + MNXM9096 => MNXM1277 + MNXM1105985 in the cytosol_12. MNXR190920_c12_r, encoded by HLV32_RS06770.
- MNXM1277 + MNXM1105985 => MNXM727276 + MNXM9096 in the cytosol_12. MNXR190920_c12, encoded by HLV32_RS06770.
- MNXM727276 + MNXM730792 => MNXM1277 + MNXM1104535 in the cytosol_12. MNXR190204_c12_r, encoded by HLV32_RS09260.
- MNXM1277 + MNXM1104535 => MNXM727276 + MNXM730790 in the cytosol_12. MNXR153366_c12, encoded by HLV32_RS06930.
- MNXM727276 + MNXM731117 => MNXM1104266 + MNXM738499 in the cytosol_12. MNXR111474_c12_r, encoded by HLV32_RS04360.
- MNXM1104266 + MNXM1277 => MNXM727276 + MNXM730606 in the cytosol_12. MNXR145929_c12_r, no gene assigned.
- MNXM727276 + MNXM731112 => MNXM1104266 + MNXM738494 in the cytosol_12. MNXR111478_c12_r, encoded by HLV32_RS04360.
- MNXM1104266 + MNXM738155 => MNXM727276 + MNXM733979 in the cytosol_12. MNXR111670_c12_r, encoded by HLV32_RS04360.
- MNXM727276 + MNXM731107 => MNXM1104266 + MNXM731086 in the cytosol_12. MNXR111482_c12_r, encoded by HLV32_RS04360.
- MNXM727276 + MNXM91783 => MNXM1104266 + MNXM1104405 in the cytosol_12. MNXR111520_c12_r, encoded by HLV32_RS04360.
- H2O + MNXM1104405 => 2 MNXM1 + MNXM727276 + MNXM7161 in the cytosol_12. MNXR111752_c12, no gene assigned.
- MNXM727276 + MNXM739237 => MNXM1104266 + MNXM1106061 in the cytosol_12. MNXR111536_c12_r, encoded by HLV32_RS04360.
- MNXM1277 + MNXM1105985 => MNXM727276 + MNXM738205 in the cytosol_12. MNXR135216_c12, encoded by HLV32_RS00525 or HLV32_RS01995 or HLV32_RS04315 or HLV32_RS06300 or HLV32_RS06910 or HLV32_RS07935 or HLV32_RS08205 or HLV32_RS10980 or HLV32_RS11335 or HLV32_RS11835.
- MNXM256 + MNXM738205 => MNXM1024 + MNXM739352 in the cytosol_12. MNXR142264_c12_r, encoded by HLV32_RS06770 or HLV32_RS10645.
- MNXM26 + MNXM3159 => MNXM1 + MNXM1104266 + MNXM733231 in the cytosol_12. MNXR173359_c12_r, encoded by HLV32_RS00160 or HLV32_RS00865 or HLV32_RS01315 or HLV32_RS05970 or HLV32_RS09845 or HLV32_RS11760 or HLV32_RS12250.
- MNXM26 + MNXM1107764 => H2O + MNXM1107761 in the cytosol_12. MNXR192046_c12_r, encoded by HLV40_RS03070 and HLV40_RS10700.
- H2O + MNXM5116 => MNXM729302 + MNXM1 + MNXM1107945 in the cytosol_12. MNXR153724_c12, encoded by HLV32_RS06770.
- MNXM1103718 + MNXM1107945 => MNXM1 + MNXM1102191 + MNXM1103932 in the cytosol_12. MNXR189052_c12, encoded by HLV32_RS08970.
- MNXM1101474 + MNXM1107945 => MNXM1 + MNXM1102128 + MNXM1103932 in the cytosol_12. MNXR108040_c12, encoded by HLV32_RS08970.
- MNXM1103428 + MNXM1107945 => MNXM1 + MNXM1104559 + MNXM1103932 in the cytosol_12. MNXR189916_c12, encoded by HLV32_RS11275 and HLV32_RS11870 or HLV32_RS12495.
- MNXM1107945 => MNXM1103987 in the cytosol_12. MNXR189145_c12_r, encoded by HLV32_RS06770.
- MNXM1334 + MNXM732923 => MNXM9 + MNXM731932 in the cytosol_12. MNXR102639_c12, encoded by HLV32_RS00525 or HLV32_RS01995 or HLV32_RS04315 or HLV32_RS06300 or HLV32_RS06910 or HLV32_RS07935 or HLV32_RS08205 or HLV32_RS10980 or HLV32_RS11335 or HLV32_RS11835.
- H2O + MNXM731932 => MNXM737787 + MNXM733066 in the cytosol_12. MNXR104317_c12_r, encoded by HLV32_RS10945.
- MNXM733156 + MNXM733066 => MNXM1103841 + MNXM1676 in the cytosol_12. MNXR112794_c12, encoded by HLV32_RS05445.
- H2O + MNXM3 + MNXM1676 => MNXM1 + MNXM9 + MNXM11 + MNXM1104411 in the cytosol_12. MNXR188840_c12, encoded by HLV32_RS08065.
- MNXM9 + MNXM1106022 => MNXM1105026 + MNXM1106066 in the cytosol_12. MNXR173309_c12, encoded by HLV32_RS02650 or HLV32_RS06580.
- MNXM9 + MNXM1106022 => MNXM1105027 + MNXM1106066 in the cytosol_12. MNXR173310_c12, encoded by HLV32_RS10965 or HLV32_RS10950.
- MNXM9 + MNXM448 => MNXM1105855 + MNXM1106066 in the cytosol_12. MNXR192191_c12, encoded by HLV32_RS02650.
- MNXM9 + MNXM448 => MNXM1105856 + MNXM1106066 in the cytosol_12. MNXR115126_c12, encoded by HLV32_RS00525 or HLV32_RS01995 or HLV32_RS04315 or HLV32_RS06300 or HLV32_RS06910 or HLV32_RS07935 or HLV32_RS08205 or HLV32_RS10980 or HLV32_RS11335 or HLV32_RS11835.
- MNXM9 + MNXM736546 => MNXM1105026 + MNXM1106066 in the cytosol_12. MNXR173515_c12, encoded by HLV32_RS02650 or HLV32_RS06580.
- MNXM9 + MNXM736546 => MNXM1105027 + MNXM1106066 in the cytosol_12. MNXR173516_c12, encoded by HLV32_RS00970.
- MNXM3 + MNXM9 => MNXM40333 + MNXM11 in the cytosol_12. MNXR103114_c12, encoded by HLV40_RS11605.
- MNXM9 + MNXM1365 => MNXM73 + MNXM1265 in the cytosol_12. MNXR103226_c12_r, encoded by HLV32_RS08815.
- H2O + MNXM73 => MNXM275 in the cytosol_12. MNXR97932_c12_r, encoded by HLV32_RS03720 or HLV32_RS04110 or HLV32_RS09525 or HLV32_RS10435.
- MNXM275 => H2O + MNXM73 in the cytosol_12. MNXR97932_c12, no gene assigned.
- MNXM275 => MNXM727604 in the cytosol_12. MNXR102547_c12, encoded by HLV32_RS03090 or HLV32_RS09255 or HLV32_RS11865.
- MNXM727604 => MNXM275 in the cytosol_12. MNXR102547_c12_r, encoded by HLV32_RS03090 or HLV32_RS09255 or HLV32_RS11865.
- MNXM9 + MNXM142 => H2O + MNXM1492 in the cytosol_12. MNXR103332_c12_r, encoded by HLV32_RS07470.
- MNXM9 + MNXM1104207 => MNXM761 + MNXM1103205 in the cytosol_12. MNXR188732_c12_r, no gene assigned.
- MNXM9 + MNXM6921 => MNXM1103205 + MNXM1993 in the cytosol_12. MNXR111790_c12_r, encoded by HLV32_RS05150.
- MNXM9 + MNXM6122 => MNXM1108138 + MNXM1993 in the cytosol_12. MNXR150189_c12_r, encoded by HLV32_RS10585.
- MNXM3 + MNXM737787 + MNXM91028 => 2 MNXM1 + MNXM11 + MNXM728294 + MNXM741353 in the cytosol_12. MNXR146418_c12, encoded by HLV32_RS03225.
- MNXM737787 + MNXM1103753 => H2O + MNXM29 + MNXM1103747 in the cytosol_12. MNXR112540_c12, encoded by HLV32_RS06770.
- MNXM3 + MNXM29 + MNXM90340 => MNXM1 + MNXM11 + MNXM728294 + MNXM741183 in the cytosol_12. MNXR145098_c12, encoded by HLV32_RS11920.
- MNXM3 + MNXM29 + MNXM1104549 => MNXM1 + MNXM40333 + MNXM9 + MNXM1104522 in the cytosol_12. MNXR188698_c12, encoded by HLV40_RS15605.
- MNXM29 + MNXM735438 => MNXM732620 + MNXM1984 in the cytosol_12. MNXR111096_c12, encoded by HLV40_RS01140.
- MNXM29 + MNXM1108206 => H2O + MNXM731368 in the cytosol_12. MNXR154646_c12_r, encoded by HLV32_RS00360.
- H2O + MNXM731368 => MNXM29 + MNXM1108206 in the cytosol_12. MNXR154646_c12, encoded by HLV32_RS00360.
- MNXM3 + MNXM1108206 + MNXM90752 => MNXM1 + MNXM11 + MNXM728294 + MNXM730168 in the cytosol_12. MNXR153042_c12, encoded by HLV32_RS02565.
- MNXM3 + MNXM1108206 + MNXM8234 => MNXM1 + MNXM40333 + MNXM9 + MNXM10505 in the cytosol_12. MNXR118081_c12, encoded by HLV40_RS03740.
- MNXM1108206 => MNXM974 in the cytosol_12. MNXR96097_c12_r, encoded by HLV32_RS01315 or HLV32_RS05970 or HLV32_RS12250.
- MNXM974 => MNXM1108206 in the cytosol_12. MNXR96097_c12, encoded by HLV32_RS01315 or HLV32_RS05970 or HLV32_RS12250.
- MNXM29 + MNXM1108206 => H2O + MNXM731366 in the cytosol_12. MNXR140947_c12_r, encoded by HLV40_RS15730.
- H2O + MNXM731366 => MNXM29 + MNXM1108206 in the cytosol_12. MNXR140947_c12, encoded by HLV40_RS12700 and HLV40_RS12705.
- MNXM29 + MNXM37 => H2O + MNXM1093059 in the cytosol_12. MNXR154653_c12_r, encoded by HLV32_RS00360.
- H2O + MNXM1093059 => MNXM29 + MNXM37 in the cytosol_12. MNXR154653_c12, encoded by HLV32_RS00360.
- MNXM29 + MNXM741173 => H2O + MNXM8667 in the cytosol_12. MNXR137140_c12_r, encoded by HLV32_RS00360.
- H2O + MNXM8667 => MNXM29 + MNXM741173 in the cytosol_12. MNXR137140_c12, encoded by HLV32_RS00360.
- MNXM29 + MNXM738804 => H2O + MNXM1093061 in the cytosol_12. MNXR154657_c12_r, no gene assigned.
- H2O + MNXM1093061 => MNXM29 + MNXM738804 in the cytosol_12. MNXR154657_c12, encoded by HLV32_RS00190 or HLV32_RS00360.
- MNXM29 + MNXM392 => MNXM69 + MNXM737787 in the cytosol_12. MNXR104361_c12_r, no gene assigned.
- MNXM737787 + MNXM8380 => 2 MNXM1 + MNXM1103302 + MNXM11395 in the cytosol_12. MNXR136227_c12, encoded by HLV40_RS12555.
- MNXM737787 => MNXM729302 + MNXM23 in the cytosol_12. MNXR146410_c12, encoded by HLV40_RS11605.
- MNXM737787 + MNXM8382 => 2 MNXM1 + MNXM1103302 + MNXM11399 in the cytosol_12. MNXR136224_c12, encoded by HLV40_RS00400.
- MNXM737787 + MNXM736330 => 2 MNXM1 + MNXM1103302 + MNXM92581 in the cytosol_12. MNXR135986_c12, encoded by HLV40_RS04580 and HLV40_RS06200 and HLV40_RS04620.
- MNXM737787 + MNXM736318 => 2 MNXM1 + MNXM1103302 + MNXM92576 in the cytosol_12. MNXR135988_c12, encoded by HLV40_RS12775 and HLV40_RS12875.
- MNXM737787 + MNXM8378 => 2 MNXM1 + MNXM1103302 + MNXM11361 in the cytosol_12. MNXR136226_c12, encoded by HLV40_RS12450 and HLV40_RS03505.
- MNXM737787 + MNXM8377 => 2 MNXM1 + MNXM1103302 + MNXM11359 in the cytosol_12. MNXR136223_c12, encoded by HLV40_RS11605.
- MNXM737787 + MNXM736454 => 2 MNXM1 + MNXM1103302 + MNXM740002 in the cytosol_12. MNXR146162_c12, encoded by HLV40_RS12810 or HLV40_RS02375.
- MNXM737787 + MNXM4507 => 2 MNXM1 + MNXM1103302 + MNXM92575 in the cytosol_12. MNXR135985_c12, encoded by HLV40_RS11850 and HLV40_RS13495.
- MNXM737787 + MNXM8381 => 2 MNXM1 + MNXM1103302 + MNXM11397 in the cytosol_12. MNXR136225_c12, encoded by HLV40_RS00955.
- MNXM737787 + MNXM8379 => 2 MNXM1 + MNXM1103302 + MNXM11393 in the cytosol_12. MNXR136222_c12, encoded by HLV40_RS11605.
- MNXM737787 + MNXM736321 => 2 MNXM1 + MNXM1103302 + MNXM92578 in the cytosol_12. MNXR135989_c12, encoded by HLV40_RS00540.
- MNXM737787 + MNXM736327 => 2 MNXM1 + MNXM1103302 + MNXM92580 in the cytosol_12. MNXR135987_c12, encoded by HLV40_RS12510.
- MNXM737787 + MNXM730763 => H2O + MNXM741553 + MNXM739946 in the cytosol_12. MNXR146414_c12, encoded by HLV40_RS08905 and HLV40_RS10825.
- MNXM739946 + MNXM735090 => MNXM730763 in the cytosol_12. MNXR151536_c12_r, encoded by HLV40_RS08905 and HLV40_RS10825.
- MNXM3 + MNXM741553 + MNXM90755 => MNXM1 + MNXM11 + MNXM728294 + MNXM741203 in the cytosol_12. MNXR146604_c12, encoded by HLV32_RS00220 or HLV32_RS04205.
- MNXM737787 + MNXM734067 => 2 MNXM1 + MNXM1103302 + MNXM734049 in the cytosol_12. MNXR146160_c12, encoded by HLV40_RS12945 and HLV40_RS10720 and HLV40_RS09785 and HLV40_RS10310 and HLV40_RS10585.
- MNXM29 + MNXM741664 => H2O + MNXM739791 in the cytosol_12. MNXR152181_c12_r, encoded by HLV40_RS08905 and HLV40_RS10825.
- H2O + MNXM739791 => MNXM29 + MNXM741664 in the cytosol_12. MNXR152181_c12, encoded by HLV40_RS06840.
- MNXM1105732 + MNXM29 => H2O + MNXM15783 in the cytosol_12. MNXR123346_c12_r, encoded by HLV40_RS08905 and HLV40_RS10825.
- H2O + MNXM15783 => MNXM1105732 + MNXM29 in the cytosol_12. MNXR123346_c12, encoded by HLV40_RS13775.
- MNXM1105732 + MNXM12354 => H2O + MNXM163857 in the cytosol_12. MNXR134413_c12_r, encoded by HLV32_RS10850.
- H2O + MNXM163857 => MNXM1105732 + MNXM12354 in the cytosol_12. MNXR134413_c12, no gene assigned.
- MNXM1105732 + MNXM142 => H2O + MNXM8264 in the cytosol_12. MNXR137144_c12_r, encoded by HLV40_RS11835.
- H2O + MNXM8264 => MNXM1105732 + MNXM142 in the cytosol_12. MNXR137144_c12, encoded by HLV40_RS11835.
- MNXM1105732 + MNXM37 => H2O + MNXM40495 in the cytosol_12. MNXR123345_c12_r, encoded by HLV40_RS05715.
- H2O + MNXM40495 => MNXM1105732 + MNXM37 in the cytosol_12. MNXR123345_c12, encoded by HLV40_RS05715.
- MNXM1105732 + MNXM1107769 => H2O + MNXM40496 in the cytosol_12. MNXR123347_c12_r, encoded by HLV40_RS06790.
- H2O + MNXM40496 => MNXM1105732 + MNXM1107769 in the cytosol_12. MNXR123347_c12, encoded by HLV40_RS06790.
- MNXM3 + MNXM1107769 + MNXM90878 => MNXM1 + MNXM11 + MNXM728294 + MNXM741222 in the cytosol_12. MNXR145213_c12, encoded by HLV32_RS00220 or HLV32_RS04205.
- H2O + MNXM37 => MNXM729302 + MNXM741173 in the cytosol_12. MNXR100030_c12, encoded by HLV32_RS03020.
- MNXM3 + MNXM741173 + MNXM255 => MNXM1 + MNXM40333 + MNXM9 + MNXM3307 in the cytosol_12. MNXR107069_c12, encoded by HLV32_RS04545.
- MNXM3 + MNXM741173 + MNXM33047 => MNXM1 + MNXM40333 + MNXM9 + MNXM723237 in the cytosol_12. MNXR135408_c12, encoded by HLV32_RS11915.
- MNXM3 + MNXM741173 + MNXM90886 => MNXM1 + MNXM11 + MNXM728294 + MNXM731037 in the cytosol_12. MNXR145083_c12, encoded by HLV32_RS00455 or HLV32_RS00755.
- MNXM741173 + MNXM1410 => MNXM20 + MNXM792 in the cytosol_12. MNXR95904_c12_r, encoded by HLV32_RS02545 or HLV32_RS08420.
- MNXM20 + MNXM759 => MNXM741173 + MNXM1514 in the cytosol_12. MNXR102169_c12_r, encoded by HLV32_RS08175.
- MNXM741173 => MNXM331 in the cytosol_12. MNXR100288_c12_r, encoded by HLV32_RS03725 and HLV32_RS06020.
- MNXM3 + MNXM331 + MNXM732162 => MNXM1 + MNXM40333 + MNXM9 + MNXM741611 in the cytosol_12. MNXR146662_c12, encoded by HLV32_RS01065.
- MNXM3 + MNXM529 + MNXM741611 => MNXM1 + MNXM40333 + MNXM9 + MNXM1446 in the cytosol_12. MNXR105013_c12, encoded by HLV32_RS00950 or HLV32_RS03450.
- MNXM3 + MNXM331 + MNXM732162 => MNXM1 + MNXM40333 + MNXM9 + MNXM741612 in the cytosol_12. MNXR146663_c12, encoded by HLV32_RS09680.
- MNXM3 + MNXM529 + MNXM741612 => MNXM1 + MNXM40333 + MNXM9 + MNXM1446 in the cytosol_12. MNXR147821_c12, encoded by HLV40_RS05780.
- MNXM421 + MNXM331 => H2O + MNXM1 + MNXM1092497 in the cytosol_12. MNXR155472_c12_r, encoded by HLV32_RS04940.
- MNXM741173 + MNXM162546 => H2O + MNXM734248 in the cytosol_12. MNXR100134_c12_r, encoded by HLV32_RS06770.
- H2O + MNXM734248 => MNXM741173 + MNXM162546 in the cytosol_12. MNXR100134_c12, encoded by HLV32_RS06770.
- MNXM162546 + MNXM2091 => MNXM734248 + MNXM735848 in the cytosol_12. MNXR148422_c12_r, encoded by HLV32_RS01315.
- MNXM734248 + MNXM735848 => MNXM162546 + MNXM2091 in the cytosol_12. MNXR148422_c12, encoded by HLV32_RS08065.
- MNXM741173 + MNXM737312 => MNXM20 + MNXM696 in the cytosol_12. MNXR149850_c12_r, encoded by HLV32_RS00090 or HLV32_RS07390 or HLV32_RS09855.
- MNXM8 + MNXM696 => MNXM10 + MNXM13 + MNXM76 in the cytosol_12. MNXR106658_c12, encoded by HLV40_RS11605.
- MNXM3 + MNXM76 + MNXM90668 => MNXM1 + MNXM11 + MNXM728294 + MNXM741216 in the cytosol_12. MNXR146618_c12, encoded by HLV32_RS10945 or HLV32_RS11760.
- MNXM29 + MNXM76 => H2O + MNXM740896 in the cytosol_12. MNXR151487_c12_r, encoded by HLV40_RS11335.
- H2O + MNXM740896 => MNXM29 + MNXM76 in the cytosol_12. MNXR151487_c12, encoded by HLV40_RS11335.
- MNXM29 + MNXM37 => H2O + MNXM55276 in the cytosol_12. MNXR123351_c12_r, encoded by HLV40_RS06760.
- H2O + MNXM55276 => MNXM29 + MNXM37 in the cytosol_12. MNXR123351_c12, encoded by HLV40_RS07465 and HLV40_RS03880 and HLV40_RS12370.
- MNXM29 + MNXM738068 => H2O + MNXM737701 in the cytosol_12. MNXR137157_c12_r, encoded by HLV40_RS14730.
- H2O + MNXM737701 => MNXM29 + MNXM738068 in the cytosol_12. MNXR137157_c12, encoded by HLV40_RS08905 and HLV40_RS10825.
- MNXM29 + MNXM1106761 => H2O + MNXM126241 in the cytosol_12. MNXR191114_c12_r, encoded by HLV40_RS08905 and HLV40_RS10825.
- H2O + MNXM126241 => MNXM29 + MNXM1106761 in the cytosol_12. MNXR191114_c12, encoded by HLV40_RS08905 and HLV40_RS10825.
- MNXM29 + MNXM738804 => H2O + MNXM55287 in the cytosol_12. MNXR123343_c12_r, encoded by HLV40_RS05705 or HLV40_RS11835.
- H2O + MNXM55287 => MNXM29 + MNXM738804 in the cytosol_12. MNXR123343_c12, encoded by HLV40_RS05705 or HLV40_RS11835.
- MNXM29 + MNXM75 => MNXM2125 in the cytosol_12. MNXR104834_c12_r, encoded by HLV40_RS05865 and HLV40_RS12715.
- MNXM2125 => MNXM29 + MNXM75 in the cytosol_12. MNXR104834_c12, encoded by HLV40_RS12805.
- MNXM3 + MNXM738804 + MNXM90882 => MNXM1 + MNXM11 + MNXM728294 + MNXM741324 in the cytosol_12. MNXR145600_c12, encoded by HLV32_RS03055 and HLV32_RS03050.
- MNXM738804 => MNXM652 + MNXM1454 in the cytosol_12. MNXR112155_c12, no gene assigned.
- H2O + MNXM1454 => MNXM729302 + MNXM159 in the cytosol_12. MNXR112157_c12, encoded by HLV32_RS06025.
- MNXM652 + MNXM1454 => MNXM738804 in the cytosol_12. MNXR112155_c12_r, encoded by HLV32_RS00110 and HLV32_RS00095 or HLV32_RS01005.
- MNXM652 + MNXM820 => MNXM1 + MNXM25 + MNXM738804 in the cytosol_12. MNXR104383_c12, encoded by HLV32_RS02185 or HLV32_RS02090 or HLV32_RS04005 or HLV32_RS12120.
- MNXM25 + MNXM509 => MNXM737340 + MNXM223 in the cytosol_12. MNXR99637_c12_r, encoded by HLV40_RS11125 and HLV40_RS11130.
- MNXM25 + MNXM2178 => MNXM737340 + MNXM558 in the cytosol_12. MNXR99639_c12_r, encoded by HLV40_RS00985 and HLV40_RS01555.
- MNXM25 + MNXM741173 => H2O + MNXM1757 in the cytosol_12. MNXR104362_c12_r, encoded by HLV40_RS13055 and HLV40_RS14900.
- MNXM738068 + MNXM820 => MNXM1 + MNXM25 + MNXM319 in the cytosol_12. MNXR104380_c12, encoded by HLV32_RS10945.
- H2O + MNXM319 => MNXM729302 + MNXM23 + MNXM123 in the cytosol_12. MNXR96469_c12, encoded by HLV32_RS10950.
- H2O + MNXM123 => MNXM729302 + MNXM1 + MNXM159 + MNXM124865 in the cytosol_12. MNXR106902_c12, encoded by HLV32_RS10945 or HLV32_RS11760.
- 2 MNXM735438 + MNXM124865 => 2 MNXM1 + MNXM58 in the cytosol_12. MNXR100493_c12, spontaneous (no gene).
- MNXM3 + MNXM58 => MNXM11 + MNXM1103086 in the cytosol_12. MNXR188820_c12, encoded by HLV32_RS01200.
- H2O + MNXM3 + MNXM1103553 + MNXM58 => MNXM1 + MNXM9 + MNXM11 + MNXM1103285 + MNXM1103086 in the cytosol_12. MNXR189852_c12, encoded by HLV40_RS01270.
- MNXM124865 + MNXM820 => MNXM25 + MNXM123 in the cytosol_12. MNXR104382_c12, encoded by HLV40_RS04960 or HLV40_RS00220.
- MNXM123 => MNXM1 + MNXM124865 + MNXM1454 in the cytosol_12. MNXR112153_c12, encoded by HLV32_RS10945.
- MNXM124865 + MNXM739517 => MNXM26 + MNXM123 in the cytosol_12. MNXR152924_c12, encoded by HLV40_RS13170 or HLV40_RS05740 and HLV40_RS13170.
- MNXM123 + MNXM289 => MNXM738804 + MNXM464 in the cytosol_12. MNXR96250_c12, encoded by HLV40_RS11035 and HLV40_RS05375 and HLV40_RS09930 and HLV40_RS14380.
- MNXM124865 + MNXM304 => MNXM1020 + 2 MNXM1107418 in the cytosol_12. MNXR138148_c12_r, no gene assigned.
- MNXM738068 + 2 MNXM1102072 + MNXM1020 => MNXM1105732 + 2 MNXM1103313 + 2 MNXM738804 + MNXM304 in the cytosol_12. MNXR174220_c12, encoded by HLV40_RS05345.
- H2O + MNXM738068 => MNXM729302 + MNXM1 + MNXM23 + MNXM124865 in the cytosol_12. MNXR96994_c12, encoded by HLV32_RS02185 or HLV32_RS02170 or HLV32_RS02090 or HLV32_RS04005 or HLV32_RS05230 or HLV32_RS12120.
- MNXM738068 + MNXM739517 => MNXM1 + MNXM26 + MNXM729663 in the cytosol_12. MNXR134353_c12, encoded by HLV32_RS01240 or HLV32_RS02325 or HLV32_RS08140 or HLV32_RS08970 or HLV32_RS11860.
- H2O + MNXM729663 => MNXM729302 + MNXM23 + MNXM123 in the cytosol_12. MNXR151505_c12, encoded by HLV32_RS10950.
- H2O + MNXM729663 => MNXM123 + MNXM737787 in the cytosol_12. MNXR147209_c12_r, encoded by HLV32_RS09580.
- MNXM738068 + MNXM727657 => MNXM1 + MNXM124865 + MNXM1105116 in the cytosol_12. MNXR147877_c12, no gene assigned.
- MNXM738068 + MNXM683581 => MNXM1105732 + MNXM683582 in the cytosol_12. MNXR177585_c12, encoded by HLV32_RS04225 or HLV32_RS07155 or HLV32_RS10800.
- 2 MNXM169 + MNXM683582 + MNXM8251 => MNXM728294 + 2 MNXM178 + MNXM683581 + MNXM730271 in the cytosol_12. MNXR177586_c12, encoded by HLV32_RS11150.
- MNXM738068 + MNXM820 => MNXM1 + MNXM25 + MNXM729663 in the cytosol_12. MNXR147683_c12_r, encoded by HLV32_RS02545 or HLV32_RS10415.
- H2O + MNXM738068 => MNXM1 + MNXM124865 + MNXM737787 in the cytosol_12. MNXR96986_c12_r, encoded by HLV32_RS06930.
- MNXM37 + MNXM1408 => MNXM1 + MNXM741173 + MNXM1103365 + MNXM1422 in the cytosol_12. MNXR188249_c12, no gene assigned.
- MNXM1422 => H2O + MNXM1456 in the cytosol_12. MNXR100813_c12, encoded by HLV32_RS07125.
- MNXM741173 + MNXM1763 => MNXM20 + MNXM1152 in the cytosol_12. MNXR104477_c12_r, encoded by HLV40_RS05645 or HLV40_RS10655 or HLV40_RS12845 or HLV40_RS09905 or HLV40_RS10655.
- MNXM172 + MNXM741173 => MNXM192 + MNXM20 in the cytosol_12. MNXR95186_c12_r, encoded by HLV40_RS12115.
- H2O + MNXM3 + MNXM37 + MNXM1103300 => 2 MNXM1 + MNXM8 + MNXM11 + MNXM728294 + MNXM741173 in the cytosol_12. MNXR190938_c12, encoded by HLV32_RS09760.
- MNXM8 + 2 MNXM490899 => MNXM1 + MNXM10 + MNXM729383 in the cytosol_12. MNXR100097_c12, encoded by HLV32_RS00635.
- H2O + MNXM8 + MNXM310 => 2 MNXM1 + MNXM10 + MNXM23 in the cytosol_12. MNXR106430_c12, encoded by HLV32_RS05620.
- H2O + MNXM8 + MNXM1093051 => 2 MNXM1 + MNXM10 + MNXM741173 in the cytosol_12. MNXR103352_c12, encoded by HLV32_RS08855.
- H2O + MNXM8 + MNXM736417 => 2 MNXM1 + MNXM10 + MNXM39 in the cytosol_12. MNXR95732_c12, encoded by HLV32_RS08965.
- MNXM8 + MNXM729371 => MNXM10 + MNXM13 + MNXM731896 in the cytosol_12. MNXR151547_c12, encoded by HLV32_RS07670.
- MNXM8 + MNXM736685 => MNXM1 + MNXM10 + MNXM729613 in the cytosol_12. MNXR146382_c12, encoded by HLV32_RS04760.
- MNXM3 + MNXM729613 => MNXM1 + MNXM40333 + MNXM1107898 in the cytosol_12. MNXR106668_c12, encoded by HLV32_RS08970.
- MNXM258 + MNXM1107898 => MNXM733314 + MNXM739946 in the cytosol_12. MNXR112107_c12_r, encoded by HLV32_RS10415.
- MNXM1101474 + MNXM733314 => MNXM1 + MNXM507505 + MNXM1102128 in the cytosol_12. MNXR189046_c12, encoded by HLV32_RS08970.
- MNXM1103428 + MNXM733314 => MNXM1 + MNXM1104559 + MNXM507505 in the cytosol_12. MNXR134292_c12, encoded by HLV32_RS08965.
- MNXM739945 + MNXM733314 => MNXM1104056 + MNXM186 in the cytosol_12. MNXR104868_c12_r, encoded by HLV32_RS02925.
- MNXM1107898 => MNXM1105856 in the cytosol_12. MNXR191976_c12_r, encoded by HLV32_RS04360.
- MNXM3 + MNXM729613 => MNXM1 + MNXM40333 + MNXM1104787 in the cytosol_12. MNXR145338_c12, encoded by HLV32_RS09625.
- H2O + MNXM1104787 => MNXM9 + MNXM1105810 in the cytosol_12. MNXR150328_c12, encoded by HLV32_RS04780.
- MNXM1104787 => MNXM435 + MNXM77 in the cytosol_12. MNXR191073_c12, encoded by HLV32_RS09525 or HLV32_RS10435.
- MNXM3 + MNXM435 => MNXM1 + MNXM40333 + MNXM739946 in the cytosol_12. MNXR146589_c12, encoded by HLV32_RS10865.